One subsystem of AGORA2 Escherichia coli DEC10A, a genome-scale metabolic model of Escherichia coli DEC10A, version 2.01: 21 reactions and 25 genes.

1. Lysine biosynthesis AAA pathway 2/AcetylCoA to Lysine
   N2-Acetyl-L-aminoadipyl-delta-phosphate + NADPH → N2-Acetyl-L-aminoadipate semialdehyde + NADP+ + phosphate  (cytosol)
   Genes: BD17_RS22070 or WP_001289165.1 or WP_000799956.1

2. N2-(D-1-carboxylethyl)-L-lysine:NADP+ oxidoreductase (L-lysine-forming)
   H2O + Lysopine + NADP+ ⇌ H+ + L-lysine + NADPH + Pyruvate  (cytosol)
   Genes: BD17_RS02535 or WP_001295331.1

3. Lysine 2,3-aminomutase (EC 5.4.3.2)
   L-lysine ⇌ (3S)-3,6-Diaminohexanoate  (cytosol)
   Genes: BD17_RS26540

4. lysine decarboxylase, EC 4.1.1.18
   H+ + L-lysine → 1,5-Diaminopentane + CO2  (cytosol)
   Genes: (WP_001307519.1 or WP_001295380.1) or BD17_RS26145 or BD17_RS01630

5. Cadaverine aminotranferase
   1,5-Diaminopentane + 2-Oxoglutarate → L-glutamate + H2O + H+ + Piperideine  (cytosol)

6. 5-aminopentanoate:2-oxoglutarate aminotransferase, EC 2.6.1.48
   5-Aminopentanoate + 2-Oxoglutarate ⇌ L-glutamate + 5-Oxopentanoate  (cytosol)

7. succinyldiaminopimelate transaminase, EC 2.6.1.17
   2-Oxoglutarate + N-Succinyl-LL-2,6-diaminoheptanedioate ⇌ L-glutamate + N-Succinyl-2-L-amino-6-oxoheptanedioate  (cytosol)
   Genes: 868180.3.4363_8.peg

8. glutarate-semialdehyde:NAD+ oxidoreductase, EC 1.2.1.20
   H2O + NAD+ + 5-Oxopentanoate ⇌ Glutarate + 2 H+ + NADH  (cytosol)

9. glutaryl-CoA synthetase, EC 6.2.1.6
   ATP + CoA + Glutarate → ADP + glutaryl-CoA(5-) + phosphate  (cytosol)

10. Piperideine dehydrogenase, EC 1.5.1
   2 H2O + NAD+ + Piperideine → 5-Aminopentanoate + H+ + NADH  (cytosol)

11. Lysine racemase
   L-lysine ⇌ D-lysine  (cytosol)
   Genes: BD17_RS15945 or BD17_RS23575

12. D-2,6-Diaminohexanoic acid 5,6-aminomutase
   D-lysine ⇌ 2,5-Diaminohexanoate  (cytosol)
   Genes: WP_000045291.1

13. 4-hydroxy-tetrahydrodipicolinate synthase
   L-Aspartate 4-semialdehyde + Pyruvate ⇌ 4-hydroxy-tetrahydrodipicolinate + H2O + H+  (cytosol)
   Genes: 868180.3.3356.peg

14. 4-hydroxy-tetrahydrodipicolinate reductase
   4-hydroxy-tetrahydrodipicolinate + H+ + NADH ⇌ H2O + NAD+ + 2,3,4,5-Tetrahydrodipicolinate  (cytosol)
   Genes: 868180.3.152.peg

15. tetrahydrodipicolinate succinylase, EC 2.3.1.117
   H2O + Succinyl-CoA + 2,3,4,5-Tetrahydrodipicolinate → CoA + N-Succinyl-2-L-amino-6-oxoheptanedioate  (cytosol)
   Genes: 868180.3.293.peg or 868180.3.294.peg

16. N-acetyl-L,L-diaminopimelate deacetylase, EC 3.5.1.47
   H2O + N6-Acetyl-LL-2,6-diaminoheptanedioate ⇌ LL-2,6-Diaminoheptanedioate + Acetate  (cytosol)
   Genes: 868180.3.4784_17.peg

17. diaminopimelate epimerase, EC 5.1.1.7
   LL-2,6-Diaminoheptanedioate ⇌ meso-2,6-Diaminoheptanedioate  (cytosol)
   Genes: BD17_RS23760 or WP_001160654.1

18. diaminopimelate decarboxylase, EC 4.1.1.20
   meso-2,6-Diaminoheptanedioate + H+ → CO2 + L-lysine  (cytosol)
   Genes: 868180.3.2930_21.peg or 868180.3.4768_22.peg

19. HMR 6975, EC 2.1.1.43
   S-Adenosyl-L-methionine + Peptidyl-L-lysine → Protein N6-Methyl-L-Lysine + S-Adenosyl-L-homocysteine  (cytosol)
   Genes: BD17_RS15415

20. S-Adenosyl-L-Methionine:Cytochrome-C-L-Lysine N6-Methyltransferase, EC 2.1.1.43
   Protein N6-Methyl-L-Lysine + S-Adenosyl-L-methionine → Protein N6,N6-dimethyl-L-lysine + S-Adenosyl-L-homocysteine  (cytosol)
   Genes: BD17_RS15415

21. succinyl-diaminopimelate desuccinylase, EC 3.5.1.18
   H2O + N-Succinyl-LL-2,6-diaminoheptanedioate → LL-2,6-Diaminoheptanedioate + Succinate  (cytosol)
   Genes: 868180.3.3346.peg

Genes: 868180.3.152.peg, 868180.3.3356.peg, BD17_RS22070, WP_001289165.1, WP_000799956.1, BD17_RS02535, WP_001295331.1, WP_000045291.1, 868180.3.4784_17.peg, 868180.3.2930_21.peg, 868180.3.4768_22.peg, BD17_RS23760, WP_001160654.1, BD17_RS15415, BD17_RS26540, WP_001307519.1, WP_001295380.1, BD17_RS26145, BD17_RS01630, BD17_RS15945, BD17_RS23575, 868180.3.3346.peg, 868180.3.4363_8.peg, 868180.3.293.peg, 868180.3.294.peg

Subsystem: Lysine metabolism